L-phenylalanine degradation II (anaerobic) in an organism or community that the file does not name
Subsystem of Borkfalkia_sp904373255_corn_gapFilled_adapted (ParkinsonLab/Chicken_microbiome), a genome-scale metabolic model of an organism or community that the file does not name. It holds 3 reactions and 1 gene.

reaction | equation | compartment | EC | gene rule | PMID
L-Tryptophan:2-oxoglutarate aminotransferase | 2-Oxoglutarate + L-Tryptophan <-> L-Glutamate + Indolepyruvate | cytosol | 2.6.1.1, 2.6.1.57, 2.6.1.27 | k141_154_991_8 | -
L-Phenylalanine:2-oxoglutarate aminotransferase | 2-Oxoglutarate + L-Phenylalanine <-> L-Glutamate + Phenylpyruvate | cytosol | 2.6.1.1, 2.6.1.57, 2.6.1.27 | k141_154_991_8 | -
5-Hydroxy-L-tryptophan:2-oxoglutarate aminotransferase | 2-Oxoglutarate + 5-Hydroxy-L-tryptophan <-> L-Glutamate + 5-Hydroxyindolepyruvate | cytosol | 2.6.1.1, 2.6.1.57, 2.6.1.27 | k141_154_991_8 | -